Stickland Reaction in an organism or community that the file does not name
Subsystem of GCF_964249895.1 (pascalaldo/bigg_models_data), a genome-scale metabolic model of an organism or community that the file does not name. It holds 3 reactions and 3 genes.
The model file names no subsystems; reactions are grouped by the subsystem or pathway that their identifiers have in BiGG, VMH, KEGG or MetaCyc, so a group may be only a fragment of its pathway.

1. D-alanine transaminase, EC 2.6.1.21
   2-Oxoglutarate + D-Alanine <-> D-Glutamate + Pyruvate  (cytosol)
   Genes: CLOINNGCF_964249895_18255 or CLOINNGCF_964249895_18335
   Rhea 15869, 15870; KEGG R01148; MetaNetX MNXR95696

2. OIVD2E
   (S)-3-Methyl-2-oxopentanoate + Coenzyme A + 4 H+ + Nicotinamide adenine dinucleotide -> CO2 + 2-methylbutanoyl-CoA + Nicotinamide adenine dinucleotide - reduced  (cytosol)

3. SR5
   Glycine betaine + Phosphate + Reduced thioredoxin + H+ -> Acetyl phosphate + H2O + Trimethylamine + Oxidized thioredoxin  (cytosol)
   Genes: CLOINNGCF_964249895_02295

Genes: CLOINNGCF_964249895_18255, CLOINNGCF_964249895_18335, CLOINNGCF_964249895_02295